Microbial metabolism in diverse environments - Treponema ruminis
KEGG pathway tri01120
Organism: Treponema ruminis (Prokaryotes > Bacteria > Spirochaetota > Treponema)
Projected from a reference pathway through KEGG orthologs, so not all of it need apply to this organism.
Class: Pathway map

Reductive pentose phosphate cycle (Calvin cycle) (module M00165, partly present)
Step 1: CO2 + D-Ribulose 1,5-bisphosphate <=> 3-Phospho-D-glycerate. Reaction R00024. No gene is listed for this step.
Step 2: 3-Phospho-D-glycerate <=> 3-Phospho-D-glyceroyl phosphate. ATP + 3-Phospho-D-glycerate <=> ADP + 3-Phospho-D-glyceroyl phosphate (R01512, EC 2.7.2.3). Catalysed by phosphoglycerate kinase: DYE50_08790.
Step 3: 3-Phospho-D-glyceroyl phosphate <=> D-Glyceraldehyde 3-phosphate. D-Glyceraldehyde 3-phosphate + Orthophosphate + NAD+ <=> 3-Phospho-D-glyceroyl phosphate + NADH + H+ (R01061, EC 1.2.1.12). Catalysed by glyceraldehyde 3-phosphate dehydrogenase (phosphorylating): gap (DYE50_08750).
Step 4: D-Glyceraldehyde 3-phosphate <=> Glycerone phosphate (R01015, EC 5.3.1.1). Catalysed by triosephosphate isomerase (TIM): DYE50_08795.
Step 5: D-Glyceraldehyde 3-phosphate + Glycerone phosphate <=> D-Fructose 1,6-bisphosphate. D-Fructose 1,6-bisphosphate <=> Glycerone phosphate + D-Glyceraldehyde 3-phosphate (R01068, EC 4.1.2.13). Catalysed by fructose-bisphosphate aldolase, class II: DYE50_03495, DYE50_12010.
Step 6: D-Fructose 1,6-bisphosphate <=> D-Fructose 6-phosphate. Reaction R00762. No gene is listed for this step.
Step 7: D-Fructose 6-phosphate + D-Glyceraldehyde 3-phosphate <=> D-Erythrose 4-phosphate + D-Xylulose 5-phosphate (R01067, EC 2.2.1.1). Catalysed by transketolase: tkt (DYE50_02250).
Step 8: D-Erythrose 4-phosphate + Glycerone phosphate <=> Sedoheptulose 1,7-bisphosphate. Sedoheptulose 1,7-bisphosphate <=> Glycerone phosphate + D-Erythrose 4-phosphate (R01829, EC 4.1.2.13). Catalysed by fructose-bisphosphate aldolase, class II: DYE50_03495, DYE50_12010.
Step 9: From the product of step 7: D-Erythrose 4-phosphate + D-Fructose 6-phosphate <=> Sedoheptulose 7-phosphate + D-Glyceraldehyde 3-phosphate. Reaction R08575. No gene is listed for this step.
Step 10: From the product of step 8: Sedoheptulose 1,7-bisphosphate <=> Sedoheptulose 7-phosphate. Reaction R01845. No gene is listed for this step.
Step 11: Sedoheptulose 7-phosphate + D-Glyceraldehyde 3-phosphate <=> D-Ribose 5-phosphate + D-Xylulose 5-phosphate (R01641, EC 2.2.1.1). Catalysed by transketolase: tkt.
Step 12: D-Ribose 5-phosphate <=> D-Ribulose 5-phosphate (R01056, EC 5.3.1.6). Catalysed by ribose 5-phosphate isomerase A: DYE50_02350.
Step 13: From the product of step 11: D-Xylulose 5-phosphate <=> D-Ribulose 5-phosphate. D-Ribulose 5-phosphate <=> D-Xylulose 5-phosphate (R01529, EC 5.1.3.1). Catalysed by ribulose-phosphate 3-epimerase: rpe (DYE50_08205).
Step 14: D-Ribulose 5-phosphate <=> D-Ribulose 1,5-bisphosphate. Reaction R01523. No gene is listed for this step.

Pentose phosphate pathway (Pentose phosphate cycle) (module M00004, partly present)
Step 1: beta-D-Glucose 6-phosphate <=> D-Glucono-1,5-lactone 6-phosphate. Reaction R02736 or R10907. No gene is listed for this step.
Step 2: D-Glucono-1,5-lactone 6-phosphate <=> 6-Phospho-D-gluconate. Reaction R02035. No gene is listed for this step.
Step 3: 6-Phospho-D-gluconate <=> D-Ribulose 5-phosphate. Reaction R01528 or R10221. No gene is listed for this step.
Step 4: D-Ribulose 5-phosphate <=> D-Xylulose 5-phosphate. Reaction R01529 (rpe), as in step 13 of module M00165.
Step 5: From the product of step 3: D-Ribulose 5-phosphate <=> D-Ribose 5-phosphate. Reaction R01056 (DYE50_02350), as in step 12 of module M00165.
Step 6: D-Ribose 5-phosphate + D-Xylulose 5-phosphate <=> Sedoheptulose 7-phosphate + D-Glyceraldehyde 3-phosphate. Reaction R01641 (tkt), as in step 11 of module M00165.
Step 7: Sedoheptulose 7-phosphate + D-Glyceraldehyde 3-phosphate <=> D-Erythrose 4-phosphate + D-Fructose 6-phosphate. Reaction R08575. No gene is listed for this step.
Step 8: D-Erythrose 4-phosphate + D-Xylulose 5-phosphate <=> D-Fructose 6-phosphate + D-Glyceraldehyde 3-phosphate. Reaction R01067 (tkt), as in step 7 of module M00165.
Step 9: D-Fructose 6-phosphate <=> alpha-D-Glucose 6-phosphate. alpha-D-Glucose 6-phosphate <=> D-Fructose 6-phosphate (R13199, EC 5.3.1.9). Catalysed by glucose-6-phosphate isomerase: DYE50_09810.
Step 10: alpha-D-Glucose 6-phosphate <=> beta-D-Glucose 6-phosphate (R02739, EC 5.3.1.9). Catalysed by glucose-6-phosphate isomerase: DYE50_09810.

Galacturonate degradation, bacteria, galacturonate => pyruvate + glyceraldehyde-3P (module M00631, partly present)
Step 1: D-Galacturonate <=> D-Tagaturonate (R01983, EC 5.3.1.12). Catalysed by glucuronate isomerase: DYE50_00145.
Step 2: D-Tagaturonate <=> D-Altronate. D-Altronate + NAD+ <=> D-Tagaturonate + NADH + H+ (R02555, EC 1.1.1.58). Catalysed by tagaturonate reductase: DYE50_00770.
Step 3: D-Altronate <=> 2-Dehydro-3-deoxy-D-gluconate. Reaction R01540. No gene is listed for this step.
Step 4: 2-Dehydro-3-deoxy-D-gluconate <=> 2-Dehydro-3-deoxy-6-phospho-D-gluconate. ATP + 2-Dehydro-3-deoxy-D-gluconate <=> ADP + 2-Dehydro-3-deoxy-6-phospho-D-gluconate (R01541, EC 2.7.1.45). Catalysed by 2-dehydro-3-deoxygluconokinase: DYE50_00805, DYE50_01980.
Step 5: 2-Dehydro-3-deoxy-6-phospho-D-gluconate <=> Pyruvate + D-Glyceraldehyde 3-phosphate. 2-Dehydro-3-deoxy-6-phospho-D-gluconate <=> D-Glyceraldehyde 3-phosphate + Pyruvate (R05605, EC 4.1.2.14). Catalysed by 2-dehydro-3-deoxyphosphogluconate aldolase / (4S)-4-hydroxy-2-oxoglutarate aldolase: eda (DYE50_11245).

Further reactions
Fumarate <=> (S)-Malate. (S)-Malate <=> Fumarate + H2O (R01082, EC 4.2.1.2). Catalysed by fumarate hydratase, class I: DYE50_04395.
4-Hydroxy-2-oxopentanoate <=> Pyruvate + Acetaldehyde. Acetaldehyde + Pyruvate <=> 4-Hydroxy-2-oxopentanoate (R00750, EC 4.1.3.39). Catalysed by 4-hydroxy 2-oxovalerate aldolase: DYE50_01975.
Acetaldehyde <=> Acetyl-CoA. Acetaldehyde + CoA + NAD+ <=> Acetyl-CoA + NADH + H+ (R00228, EC 1.2.1.10). Catalysed by acetaldehyde dehydrogenase / alcohol dehydrogenase: DYE50_11600.
Acetyl-CoA <=> Pyruvate. 2 Reduced ferredoxin + Acetyl-CoA + CO2 + 2 H+ <=> 2 Oxidized ferredoxin + Pyruvate + CoA (R01196, EC 1.2.7.1). Catalysed by pyruvate-ferredoxin/flavodoxin oxidoreductase: nifJ (DYE50_01910).
Acetyl-CoA <=> Pyruvate. Pyruvate + CoA + Oxidized flavodoxin <=> Acetyl-CoA + CO2 + Reduced flavodoxin (R10866, EC 1.2.8.1). Catalysed by pyruvate-ferredoxin/flavodoxin oxidoreductase: nifJ.
Pyruvate <=> Phosphoenolpyruvate. ATP + Pyruvate + Orthophosphate <=> AMP + Phosphoenolpyruvate + Diphosphate (R00206, EC 2.7.9.1). Catalysed by pyruvate, orthophosphate dikinase: DYE50_01030.
2-Oxoglutarate <=> Isocitrate. Isocitrate + NADP+ <=> 2-Oxoglutarate + CO2 + NADPH + H+ (R00267, EC 1.1.1.42). Catalysed by isocitrate dehydrogenase: DYE50_09830.
Isocitrate <=> cis-Aconitate. Isocitrate <=> cis-Aconitate + H2O (R01900, EC 4.2.1.3). Catalysed by aconitate hydratase A / 2-methylisocitrate dehydratase: DYE50_06920.
cis-Aconitate <=> Citrate. Citrate <=> cis-Aconitate + H2O (R01325, EC 4.2.1.3). Catalysed by aconitate hydratase A / 2-methylisocitrate dehydratase: DYE50_06920.
Oxaloacetate + Acetyl-CoA <=> Citrate. Citrate + CoA <=> Acetyl-CoA + H2O + Oxaloacetate (R00351, EC 2.3.3.5). Catalysed by 2-methylcitrate synthase: DYE50_08670.
Isocitrate <=> Oxalosuccinate. Isocitrate + NADP+ <=> Oxalosuccinate + NADPH + H+ (R01899, EC 1.1.1.42). Catalysed by isocitrate dehydrogenase: DYE50_09830.
Oxalosuccinate <=> 2-Oxoglutarate. Oxalosuccinate <=> 2-Oxoglutarate + CO2 (R00268, EC 1.1.1.42). Catalysed by isocitrate dehydrogenase: DYE50_09830.
2-Oxoglutarate <=> L-Glutamate. L-Glutamate + NADP+ + H2O <=> 2-Oxoglutarate + Ammonia + NADPH + H+ (R00248, EC 1.4.1.13). Catalysed by glutamate synthase (NADPH) large chain: DYE50_03615; glutamate synthase (NADPH) small chain: DYE50_03610, DYE50_09900, DYE50_12375.
Glycine <=> L-Serine. 5,10-Methylenetetrahydrofolate + Glycine + H2O <=> Tetrahydrofolate + L-Serine (R00945, EC 2.1.2.1). Catalysed by glycine hydroxymethyltransferase: DYE50_10720.
Hydroxypyruvate <=> D-Glycerate. D-Glycerate + NAD+ <=> Hydroxypyruvate + NADH + H+ (R01388, EC 1.1.1.29). Catalysed by glycerate dehydrogenase: DYE50_04995.
2-Phospho-D-glycerate <=> Phosphoenolpyruvate. 2-Phospho-D-glycerate <=> Phosphoenolpyruvate + H2O (R00658, EC 4.2.1.11). Catalysed by enolase 1/2/3: DYE50_04020.
Acetate <=> Acetyl phosphate. ATP + Acetate <=> ADP + Acetyl phosphate (R00315, EC 2.7.2.1). Catalysed by acetate kinase: DYE50_02985.
Acetate <=> Acetyl-CoA. ATP + Acetate + CoA <=> AMP + Diphosphate + Acetyl-CoA (R00235, EC 6.2.1.1). Catalysed by acetyl-CoA synthetase: DYE50_10655.
Formate + Tetrahydrofolate <=> 10-Formyltetrahydrofolate. Tetrahydrofolate + Formate + ATP <=> ADP + Orthophosphate + 10-Formyltetrahydrofolate (R00943, EC 6.3.4.3). Catalysed by formate--tetrahydrofolate ligase: DYE50_08545.
10-Formyltetrahydrofolate <=> 5,10-Methenyltetrahydrofolate. 5,10-Methenyltetrahydrofolate + H2O <=> 10-Formyltetrahydrofolate + H+ (R01655, EC 3.5.4.9). Catalysed by methylenetetrahydrofolate dehydrogenase (NADP+) / methenyltetrahydrofolate cyclohydrolase: DYE50_01095.
5,10-Methenyltetrahydrofolate <=> 5,10-Methylenetetrahydrofolate. 5,10-Methylenetetrahydrofolate + NADP+ <=> 5,10-Methenyltetrahydrofolate + NADPH (R01220, EC 1.5.1.5). Catalysed by methylenetetrahydrofolate dehydrogenase (NADP+) / methenyltetrahydrofolate cyclohydrolase: DYE50_01095.
5,10-Methylenetetrahydrofolate <=> 5-Methyltetrahydrofolate. 5-Methyltetrahydrofolate + NAD+ <=> 5,10-Methylenetetrahydrofolate + NADH + H+ (R07168, EC 1.5.1.54). Catalysed by methylenetetrahydrofolate reductase (NADH): metF (DYE50_01035).
L-Aspartate <=> 4-Phospho-L-aspartate. ATP + L-Aspartate <=> ADP + 4-Phospho-L-aspartate (R00480, EC 2.7.2.4). Catalysed by aspartate kinase: DYE50_08895, DYE50_12440; bifunctional aspartokinase / homoserine dehydrogenase 1: DYE50_11450.
4-Phospho-L-aspartate <=> L-Aspartate 4-semialdehyde. L-Aspartate 4-semialdehyde + Orthophosphate + NADP+ <=> 4-Phospho-L-aspartate + NADPH + H+ (R02291, EC 1.2.1.11). Catalysed by aspartate-semialdehyde dehydrogenase: asd (DYE50_09450).
D-Fructose 6-phosphate <=> D-Fructose 1,6-bisphosphate. ATP + D-Fructose 6-phosphate <=> ADP + D-Fructose 1,6-bisphosphate (R00756, EC 2.7.1.11). Catalysed by ATP-dependent phosphofructokinase / diphosphate-dependent phosphofructokinase: DYE50_00880.
(Z)-But-2-ene-1,2,3-tricarboxylate <=> (2S,3R)-3-Hydroxybutane-1,2,3-tricarboxylate. (2S,3R)-3-Hydroxybutane-1,2,3-tricarboxylate <=> (Z)-But-2-ene-1,2,3-tricarboxylate + H2O (R04425, EC 4.2.1.99). Catalysed by aconitate hydratase A / 2-methylisocitrate dehydratase: DYE50_06920.
Acetylene <=> Ethylene. Acetylene + Reduced ferredoxin + 2 H+ + ATP + H2O <=> Ethylene + Oxidized ferredoxin + ADP + Orthophosphate (R05496, EC 1.18.6.1). Catalysed by nitrogenase molybdenum-iron protein alpha chain: DYE50_11035, DYE50_11060, DYE50_11120; nitrogenase iron protein NifH: nifH (DYE50_08620); nitrogenase molybdenum-iron protein beta chain: DYE50_11030, DYE50_11055, DYE50_11125.
Glycolate <=> Glyoxylate. Glycolate + NAD+ <=> Glyoxylate + NADH + H+ (R00717, EC 1.1.1.29). Catalysed by glycerate dehydrogenase: DYE50_04995.
3-Phosphonopyruvate <=> Phosphonoacetaldehyde. 3-Phosphonopyruvate <=> Phosphonoacetaldehyde + CO2 (R04053, EC 4.1.1.82). Catalysed by phosphonopyruvate decarboxylase: aepY (DYE50_04585).
Pyruvate <=> Acetyl-CoA. Acetyl-CoA + Formate <=> CoA + Pyruvate (R00212, EC 2.3.1.54). Catalysed by formate C-acetyltransferase: pflB (DYE50_10950).
Oxaloacetate <=> Phosphoenolpyruvate. GTP + Oxaloacetate <=> GDP + Phosphoenolpyruvate + CO2 (R00431, EC 4.1.1.32). Catalysed by phosphoenolpyruvate carboxykinase (GTP): DYE50_02845.
Oxaloacetate <=> Phosphoenolpyruvate. ITP + Oxaloacetate <=> IDP + Phosphoenolpyruvate + CO2 (R00726, EC 4.1.1.32). Catalysed by phosphoenolpyruvate carboxykinase (GTP): DYE50_02845.
L-Glutamate <=> L-Glutamine. 2 L-Glutamate + NADP+ <=> L-Glutamine + 2-Oxoglutarate + NADPH + H+ (R00114, EC 1.4.1.13). Catalysed by glutamate synthase (NADPH) large chain: DYE50_03615; glutamate synthase (NADPH) small chain: DYE50_03610, DYE50_09900, DYE50_12375.
L-Glutamate <=> L-Glutamyl-tRNA(Glu). tRNA(Glu) + L-Glutamate + ATP <=> L-Glutamyl-tRNA(Glu) + Diphosphate + AMP (R05578, EC 6.1.1.17). Catalysed by glutamyl-tRNA synthetase: DYE50_02815.
3-Phospho-D-glycerate <=> 3-Phosphonooxypyruvate. 3-Phospho-D-glycerate + NAD+ <=> 3-Phosphonooxypyruvate + NADH + H+ (R01513, EC 1.1.1.95). Catalysed by D-3-phosphoglycerate dehydrogenase / 2-oxoglutarate reductase: DYE50_10940.
D-Fructose 6-phosphate <=> D-Fructose 1,6-bisphosphate. Diphosphate + D-Fructose 6-phosphate <=> Orthophosphate + D-Fructose 1,6-bisphosphate (R00764, EC 2.7.1.90). Catalysed by ATP-dependent phosphofructokinase / diphosphate-dependent phosphofructokinase: DYE50_00880.
D-Ribose 5-phosphate <=> 5-Phospho-alpha-D-ribose 1-diphosphate. ATP + D-Ribose 5-phosphate <=> AMP + 5-Phospho-alpha-D-ribose 1-diphosphate (R01049, EC 2.7.6.1). Catalysed by ribose-phosphate pyrophosphokinase: DYE50_09305, DYE50_09615.
Glutaconyl-1-CoA <=> Crotonoyl-CoA. Glutaconyl-1-CoA <=> Crotonoyl-CoA + CO2 (R03028, EC 1.3.8.6, 7.2.4.5). Catalysed by carboxybiotin decarboxylase: DYE50_08970.
D-Lysine <=> 6-Amino-2-oxohexanoate. D-Lysine + 2-Oxo acid <=> 6-Amino-2-oxohexanoate + D-Amino acid (R02851, EC 2.6.1.21). Catalysed by D-alanine transaminase: DYE50_08690.
L-Serine <=> O-Acetyl-L-serine. L-Serine + Acetyl-CoA <=> O-Acetyl-L-serine + CoA (R00586, EC 2.3.1.30). Catalysed by serine O-acetyltransferase: DYE50_02405.
Hydrogen sulfide + O-Acetyl-L-serine <=> Acetate + L-Cysteine. O-Acetyl-L-serine + Hydrogen sulfide <=> L-Cysteine + Acetate (R00897, EC 2.5.1.47). Catalysed by cysteine synthase: DYE50_08590, DYE50_10980.
L-Serine <=> 5,10-Methylenetetrahydromethanopterin. L-Serine + 5,6,7,8-Tetrahydromethanopterin <=> 5,10-Methylenetetrahydromethanopterin + Glycine + H2O (R09099, EC 2.1.2.1). Catalysed by glycine hydroxymethyltransferase: DYE50_10720.
2-Phospho-D-glycerate <=> 3-Phospho-D-glycerate (R01518, EC 5.4.2.11, 5.4.2.12). Catalysed by 2,3-bisphosphoglycerate-dependent phosphoglycerate mutase: DYE50_00325; 2,3-bisphosphoglycerate-independent phosphoglycerate mutase: DYE50_10880.
alpha-D-Glucose 6-phosphate <=> beta-D-Fructose 6-phosphate (R02740, EC 5.3.1.9). Catalysed by glucose-6-phosphate isomerase: DYE50_09810.
L-Aspartate 4-semialdehyde <=> (2S,4S)-4-Hydroxy-2,3,4,5-tetrahydrodipicolinate. L-Aspartate 4-semialdehyde + Pyruvate <=> (2S,4S)-4-Hydroxy-2,3,4,5-tetrahydrodipicolinate + H2O (R10147, EC 4.3.3.7). Catalysed by 4-hydroxy-tetrahydrodipicolinate synthase: DYE50_09455.
Ammonia <=> L-Glutamine. ATP + L-Glutamate + Ammonia <=> ADP + Orthophosphate + L-Glutamine (R00253, EC 6.3.1.2). Catalysed by glutamine synthetase: DYE50_03550.
3'-Phosphoadenylyl sulfate <=> Adenylyl sulfate. 3'-Phosphoadenylyl sulfate + H2O <=> Adenylyl sulfate + Orthophosphate (R00508, EC 3.1.3.7). Catalysed by bifunctional oligoribonuclease and PAP phosphatase NrnA: DYE50_04110.
O-Succinyl-L-homoserine + Hydrogen sulfide <=> L-Homocysteine + Succinate (R01288, EC 2.5.1.48). Catalysed by cystathionine gamma-synthase: DYE50_08610.
Nitrogen <=> Ammonia. 16 ATP + Nitrogen + 8 Reduced ferredoxin + 8 H+ + 16 H2O <=> 16 Orthophosphate + 16 ADP + 8 Oxidized ferredoxin + 2 Ammonia + Hydrogen (R05185, EC 1.18.6.1). Catalysed by nitrogenase molybdenum-iron protein alpha chain: DYE50_11035, DYE50_11060, DYE50_11120; nitrogenase iron protein NifH: nifH; nitrogenase molybdenum-iron protein beta chain: DYE50_11030, DYE50_11055, DYE50_11125.
UDP-glucose <=> UDP-glucuronate. UDP-glucose + H2O + 2 NAD+ <=> UDP-glucuronate + 2 NADH + 2 H+ (R00286, EC 1.1.1.22). Catalysed by UDPglucose 6-dehydrogenase: DYE50_04660.
O-Phospho-L-serine <=> L-Serine. O-Phospho-L-serine + H2O <=> L-Serine + Orthophosphate (R00582, EC 3.1.3.3). Catalysed by phosphoserine / homoserine phosphotransferase: DYE50_08650.
(R)-Lactate <=> Pyruvate. (R)-Lactate + NAD+ <=> Pyruvate + NADH + H+ (R00704, EC 1.1.1.28). Catalysed by D-lactate dehydrogenase: DYE50_06000.
Ethanol <=> Acetaldehyde. Ethanol + NAD+ <=> Acetaldehyde + NADH + H+ (R00754, EC 1.1.1.1). Catalysed by acetaldehyde dehydrogenase / alcohol dehydrogenase: DYE50_11600.
D-Fructose 1-phosphate <=> Glycerone phosphate. D-Fructose 1-phosphate <=> Glycerone phosphate + D-Glyceraldehyde (R02568, EC 4.1.2.13). Catalysed by fructose-bisphosphate aldolase, class II: DYE50_03495, DYE50_12010.
alpha-D-Glucose <=> beta-D-Glucose (R01602, EC 5.1.3.3). Catalysed by aldose 1-epimerase: DYE50_03675.
D-Glucose 1-phosphate <=> alpha-D-Glucose 6-phosphate (R00959, EC 5.4.2.2). Catalysed by phosphoglucomutase: DYE50_10180, DYE50_10185.
Butanal <=> Butanoyl-CoA. Butanal + CoA + NAD+ <=> Butanoyl-CoA + NADH + H+ (R01172, EC 1.2.1.10). Catalysed by acetaldehyde dehydrogenase / alcohol dehydrogenase: DYE50_11600.
Butanoyl-CoA <=> Crotonoyl-CoA. Butanoyl-CoA + NAD+ <=> Crotonoyl-CoA + NADH + H+ (R01171, EC 1.3.1.44). Catalysed by enoyl-[acyl-carrier protein] reductase / trans-2-enoyl-CoA reductase (NAD+): DYE50_02130.
D-Glucuronate <=> D-Fructuronate (R01482, EC 5.3.1.12). Catalysed by glucuronate isomerase: DYE50_00145.
Pyridoxamine <=> Pyridoxal. Pyridoxamine + H2O + Oxygen <=> Pyridoxal + Ammonia + Hydrogen peroxide (R01710, EC 1.4.3.5). Catalysed by pyridoxamine 5'-phosphate oxidase: DYE50_05850.
Pyridoxine <=> Pyridoxal. Pyridoxine + Oxygen <=> Pyridoxal + Hydrogen peroxide (R01711, EC 1.4.3.5). Catalysed by pyridoxamine 5'-phosphate oxidase: DYE50_05850.
L-Homoserine <=> O-Phospho-L-homoserine. ATP + L-Homoserine <=> ADP + O-Phospho-L-homoserine (R01771, EC 2.7.1.39). Catalysed by phosphoserine / homoserine phosphotransferase: DYE50_08650.
O-Phospho-L-homoserine <=> L-Threonine. O-Phospho-L-homoserine + H2O <=> L-Threonine + Orthophosphate (R01466, EC 4.2.3.1). Catalysed by threonine synthase: DYE50_06765, DYE50_10840.
L-Threonine <=> Glycine. L-Threonine <=> Glycine + Acetaldehyde (R00751, EC 4.1.2.48). Catalysed by threonine aldolase: DYE50_02895.
L-Homoserine <=> L-Aspartate 4-semialdehyde. L-Homoserine + NAD+ <=> L-Aspartate 4-semialdehyde + NADH + H+ (R01773, EC 1.1.1.3). Catalysed by bifunctional aspartokinase / homoserine dehydrogenase 1: DYE50_11450.
L-Homoserine <=> L-Aspartate 4-semialdehyde. L-Homoserine + NADP+ <=> L-Aspartate 4-semialdehyde + NADPH + H+ (R01775, EC 1.1.1.3). Catalysed by bifunctional aspartokinase / homoserine dehydrogenase 1: DYE50_11450.
L-Homoserine <=> O-Succinyl-L-homoserine. Succinyl-CoA + L-Homoserine <=> CoA + O-Succinyl-L-homoserine (R01777, EC 2.3.1.46). Catalysed by homoserine O-succinyltransferase/O-acetyltransferase: DYE50_08470.
Pectate <=> 4-(4-Deoxy-alpha-D-gluc-4-enuronosyl)-D-galacturonate. Pectate <=> 4-(4-Deoxy-alpha-D-gluc-4-enuronosyl)-D-galacturonate + Pectate (R02361, EC 4.2.2.9). Catalysed by pectate disaccharide-lyase: DYE50_02030, DYE50_12275.
(S)-Lactate <=> Pyruvate. (S)-Lactate + NAD+ <=> Pyruvate + NADH + H+ (R00703, EC 1.1.1.27). Catalysed by L-lactate dehydrogenase: DYE50_01960, DYE50_04145.
meso-2,6-Diaminoheptanedioate <=> L-Lysine. meso-2,6-Diaminoheptanedioate <=> L-Lysine + CO2 (R00451, EC 4.1.1.20). Catalysed by diaminopimelate decarboxylase: lysA (DYE50_09505).
2-Aminoethylphosphonate <=> Phosphonoacetaldehyde. 2-Aminoethylphosphonate + Pyruvate <=> Phosphonoacetaldehyde + L-Alanine (R04152, EC 2.6.1.37). Catalysed by 2-aminoethylphosphonate-pyruvate transaminase: DYE50_04580.
O-Phospho-L-serine <=> 3-Phosphonooxypyruvate. O-Phospho-L-serine + 2-Oxoglutarate <=> 3-Phosphonooxypyruvate + L-Glutamate (R04173, EC 2.6.1.52). Catalysed by phosphoserine aminotransferase: DYE50_10945.
2,3,4,5-Tetrahydrodipicolinate <=> (2S,4S)-4-Hydroxy-2,3,4,5-tetrahydrodipicolinate. 2,3,4,5-Tetrahydrodipicolinate + NAD+ + H2O <=> (2S,4S)-4-Hydroxy-2,3,4,5-tetrahydrodipicolinate + NADH + H+ (R04198, EC 1.17.1.8). Catalysed by 4-hydroxy-tetrahydrodipicolinate reductase: dapB (DYE50_08910).
2,3,4,5-Tetrahydrodipicolinate <=> (2S,4S)-4-Hydroxy-2,3,4,5-tetrahydrodipicolinate. 2,3,4,5-Tetrahydrodipicolinate + NADP+ + H2O <=> (2S,4S)-4-Hydroxy-2,3,4,5-tetrahydrodipicolinate + NADPH + H+ (R04199, EC 1.17.1.8). Catalysed by 4-hydroxy-tetrahydrodipicolinate reductase: dapB.
N-Succinyl-LL-2,6-diaminoheptanedioate <=> N-Succinyl-2-L-amino-6-oxoheptanedioate. N-Succinyl-LL-2,6-diaminoheptanedioate + 2-Oxoglutarate <=> N-Succinyl-2-L-amino-6-oxoheptanedioate + L-Glutamate (R04475, EC 2.6.1.17). Catalysed by acetylornithine/N-succinyldiaminopimelate aminotransferase: DYE50_10975.
trans-3-Chloro-2-propene-1-ol <=> trans-3-Chloroallyl aldehyde. trans-3-Chloro-2-propene-1-ol + NAD+ <=> trans-3-Chloroallyl aldehyde + NADH + H+ (R05233, EC 1.1.1.1). Catalysed by acetaldehyde dehydrogenase / alcohol dehydrogenase: DYE50_11600.
cis-3-Chloro-2-propene-1-ol <=> cis-3-Chloroallyl aldehyde. cis-3-Chloro-2-propene-1-ol + NAD+ <=> cis-3-Chloroallyl aldehyde + NADH + H+ (R05234, EC 1.1.1.1). Catalysed by acetaldehyde dehydrogenase / alcohol dehydrogenase: DYE50_11600.
Urea-1-carboxylate <=> CO2. Urea-1-carboxylate + H2O <=> 2 CO2 + 2 Ammonia (R00005, EC 3.5.1.54). Catalysed by allophanate hydrolase: DYE50_00045.
1-Hydroxymethylnaphthalene <=> 1-Naphthaldehyde. 1-Hydroxymethylnaphthalene + NAD+ <=> 1-Naphthaldehyde + NADH + H+ (R06917, EC 1.1.1.1). Catalysed by acetaldehyde dehydrogenase / alcohol dehydrogenase: DYE50_11600.
(2-Naphthyl)methanol <=> 2-Naphthaldehyde. (2-Naphthyl)methanol + NAD+ <=> 2-Naphthaldehyde + NADH + H+ (R06927, EC 1.1.1.1). Catalysed by acetaldehyde dehydrogenase / alcohol dehydrogenase: DYE50_11600.
Guanidine <=> Carboxyguanidine. ATP + Guanidine + HCO3- <=> ADP + Orthophosphate + Carboxyguanidine (R13626, EC 6.3.4.26). Catalysed by urea/guanidine carboxylase: DYE50_00005.
Carboxyguanidine <=> Urea-1-carboxylate. Carboxyguanidine + H2O <=> Urea-1-carboxylate + Ammonia (R13628, EC 3.5.1.140). Catalysed by carboxyguanidine deiminase: DYE50_00055; carboxyguanidine deiminase: DYE50_00050.

Other genes on the map
DYE50_01480: 5-dehydro-4-deoxy-D-glucuronate isomerase [K01815; EC 5.3.1.17]

Modules complete in this genome
Nitrogen fixation, nitrogen => ammonia (M00175)
